# Microbial metabolism in diverse environments - Halomonas sp. GFAJ-1 (part 2 of 2)
KEGG pathway hag01120
Organism: Halomonas sp. GFAJ-1 (Prokaryotes > Bacteria > other Gammaproteobacteria > Halomonas)
Derived from the reference map by orthology, which does not show that the pathway is active here.

Further reactions:
  Hydrogen sulfide <=> Sulfur. Hydrogen sulfide + 2 Ferricytochrome c <=> Sulfur + 2 Ferrocytochrome c + 2 H+ (R09499, EC 1.8.2.3). Catalysed by sulfide dehydrogenase [flavocytochrome c] flavoprotein chain: BB497_07105; cytochrome subunit of sulfide dehydrogenase: BB497_07110.
  Acetate <=> Acetyl-CoA. ATP + Acetate + CoA <=> ADP + Acetyl-CoA + Orthophosphate (R00229, EC 6.2.1.13). Catalysed by acetate---CoA ligase (ADP-forming): BB497_11395.
  Acetaldehyde <=> Acetate. Acetaldehyde + NADP+ + H2O <=> Acetate + NADPH + H+ (R00711, EC 1.2.1.-). Catalysed by aldehyde dehydrogenase: BB497_07145.
  Glycolate <=> Glyoxylate. Glycolate + NADP+ <=> Glyoxylate + NADPH + H+ (R00465, EC 1.1.1.79). Catalysed by glyoxylate/hydroxypyruvate reductase: BB497_00070.
  Glycolate <=> Glyoxylate. Glycolate + Oxygen <=> Glyoxylate + Hydrogen peroxide (R00475, EC 1.1.3.15). Catalysed by glycolate dehydrogenase FAD-linked subunit: BB497_06990; glycolate dehydrogenase FAD-binding subunit: BB497_06985; glycolate dehydrogenase iron-sulfur subunit: BB497_06980.
  Glycolate <=> Glyoxylate. Glycolate + Acceptor <=> Glyoxylate + Reduced acceptor (R00476, EC 1.1.99.14). Catalysed by glycolate dehydrogenase FAD-linked subunit: BB497_06990; glycolate dehydrogenase FAD-binding subunit: BB497_06985; glycolate dehydrogenase iron-sulfur subunit: BB497_06980.
  Glycolate <=> Glyoxylate. Glycolate + NAD+ <=> Glyoxylate + NADH + H+ (R00717, EC 1.1.1.29). Catalysed by glycerate dehydrogenase: BB497_12360.
  Fumarate + Acetoacetate <=> 4-Fumarylacetoacetate. Acetoacetate + Fumarate <=> 4-Fumarylacetoacetate + H2O (R01364, EC 3.7.1.2). Catalysed by fumarylacetoacetate (FAA) hydrolase: BB497_05225.
  (S)-Malate <=> Glyoxylate. (S)-Malate + CoA <=> Acetyl-CoA + H2O + Glyoxylate (R00472, EC 2.3.3.9). Catalysed by malate synthase: BB497_04615.
  Pyruvate <=> Phosphoenolpyruvate. ATP + Pyruvate <=> ADP + Phosphoenolpyruvate (R00200, EC 2.7.1.40). Catalysed by pyruvate kinase: BB497_05480, BB497_07030, BB497_14345.
  Pyruvate <=> Acetyl-CoA. Pyruvate + CoA + NAD+ <=> Acetyl-CoA + CO2 + NADH + H+ (R00209, EC 1.2.1.104). Catalysed by pyruvate dehydrogenase E1 component: BB497_05500, BB497_06805; dihydrolipoyl dehydrogenase: BB497_05110, BB497_08485; pyruvate dehydrogenase E2 component (dihydrolipoyllysine-residue acetyltransferase): BB497_05495, BB497_06810.
  Succinate semialdehyde <=> Succinate. Succinate semialdehyde + NAD+ + H2O <=> Succinate + NADH + H+ (R00713, EC 1.2.1.16). Catalysed by succinate-semialdehyde dehydrogenase / glutarate-semialdehyde dehydrogenase: gabD, BB497_07905.
  Succinate semialdehyde <=> Succinate. Succinate semialdehyde + NADP+ + H2O <=> Succinate + NADPH + H+ (R00714, EC 1.2.1.16, 1.2.1.79). Catalysed by succinate-semialdehyde dehydrogenase / glutarate-semialdehyde dehydrogenase: gabD, BB497_07905.
  (S)-3-Hydroxybutanoyl-CoA <=> Acetoacetyl-CoA. (S)-3-Hydroxybutanoyl-CoA + NADP+ <=> Acetoacetyl-CoA + NADPH + H+ (R01976, EC 1.1.1.157). Catalysed by 3-hydroxybutyryl-CoA dehydrogenase: BB497_05315, BB497_08215, BB497_12985.
  Adipyl-CoA <=> 5-Carboxy-2-pentenoyl-CoA. Adipyl-CoA + FAD <=> 5-Carboxy-2-pentenoyl-CoA + FADH2 (R06943, EC 1.3.99.-). Catalysed by acyl-CoA dehydrogenase: BB497_12980.
  L-Glutamate <=> L-Glutamine. 2 L-Glutamate + NADP+ <=> L-Glutamine + 2-Oxoglutarate + NADPH + H+ (R00114, EC 1.4.1.13). Catalysed by glutamate synthase (NADPH) large chain: BB497_00325; glutamate synthase (NADPH) small chain: BB497_00320.
  L-Glutamate <=> 2-Oxoglutarate. L-Glutamate + NAD+ + H2O <=> 2-Oxoglutarate + Ammonia + NADH + H+ (R00243, EC 1.4.1.2). Catalysed by glutamate dehydrogenase: BB497_08740.
  2-Oxoglutarate <=> Succinyl-CoA. 2-Oxoglutarate + CoA + NAD+ <=> Succinyl-CoA + CO2 + NADH + H+ (R08549, EC 1.2.1.105). Catalysed by 2-oxoglutarate dehydrogenase E1 component: BB497_08475; dihydrolipoyl dehydrogenase: BB497_05110, BB497_08485; 2-oxoglutarate dehydrogenase E2 component (dihydrolipoamide succinyltransferase): BB497_08480.
  L-Glutamate <=> 4-Aminobutanoate. L-Glutamate <=> 4-Aminobutanoate + CO2 (R00261, EC 4.1.1.15). Catalysed by glutamate decarboxylase: BB497_10040.
  4-Aminobutanoate <=> Succinate semialdehyde. 4-Aminobutanoate + 2-Oxoglutarate <=> Succinate semialdehyde + L-Glutamate (R01648, EC 2.6.1.19). Catalysed by 4-aminobutyrate aminotransferase / (S)-3-amino-2-methylpropionate transaminase / 5-aminovalerate transaminase: BB497_00415, BB497_05750.
  L-Glutamate <=> L-Glutamyl-tRNA(Glu). tRNA(Glu) + L-Glutamate + ATP <=> L-Glutamyl-tRNA(Glu) + Diphosphate + AMP (R05578, EC 6.1.1.17). Catalysed by glutamyl-tRNA synthetase: BB497_08430.
  L-Glutamyl-tRNA(Glu) <=> (S)-4-Amino-5-oxopentanoate. L-Glutamyl-tRNA(Glu) + NADPH + H+ <=> (S)-4-Amino-5-oxopentanoate + tRNA(Glu) + NADP+ (R04109, EC 1.2.1.70). Catalysed by glutamyl-tRNA reductase: BB497_09145.
  (S)-4-Amino-5-oxopentanoate <=> 5-Aminolevulinate. 5-Aminolevulinate <=> (S)-4-Amino-5-oxopentanoate (R02272, EC 5.4.3.8). Catalysed by glutamate-1-semialdehyde 2,1-aminomutase: BB497_03935.
  5-Aminolevulinate <=> Porphobilinogen. 2 5-Aminolevulinate <=> Porphobilinogen + 2 H2O (R00036, EC 4.2.1.24). Catalysed by porphobilinogen synthase: BB497_06595.
  Porphobilinogen <=> Hydroxymethylbilane. 4 Porphobilinogen + H2O <=> Hydroxymethylbilane + 4 Ammonia (R00084, EC 2.5.1.61). Catalysed by hydroxymethylbilane synthase: BB497_04435.
  Hydroxymethylbilane <=> Uroporphyrinogen III. Hydroxymethylbilane <=> Uroporphyrinogen III + H2O (R03165, EC 4.2.1.75). Catalysed by uroporphyrinogen-III synthase: BB497_04430.
  Uroporphyrinogen III <=> Precorrin 2. 2 S-Adenosyl-L-methionine + Uroporphyrinogen III <=> 2 S-Adenosyl-L-homocysteine + Precorrin 2 (R03194, EC 2.1.1.107). Catalysed by uroporphyrin-III C-methyltransferase: BB497_07485, BB497_13580; uroporphyrin-III C-methyltransferase: BB497_04425.
  Isocitrate <=> Glyoxylate. Isocitrate <=> Succinate + Glyoxylate (R00479, EC 4.1.3.1). Catalysed by isocitrate/methylisocitrate lyase: BB497_08635.
  Isocitrate <=> 2-Oxoglutarate. Isocitrate + NAD+ <=> 2-Oxoglutarate + CO2 + NADH + H+ (R00709, EC 1.1.1.41). Catalysed by isocitrate dehydrogenase (NAD+): BB497_16425.
  3-Phospho-D-glycerate <=> 3-Phosphonooxypyruvate. 3-Phospho-D-glycerate + NAD+ <=> 3-Phosphonooxypyruvate + NADH + H+ (R01513, EC 1.1.1.95). Catalysed by D-3-phosphoglycerate dehydrogenase / 2-oxoglutarate reductase: BB497_04795.
  Glycerone phosphate <=> Methylglyoxal. Glycerone phosphate <=> Methylglyoxal + Orthophosphate (R01016, EC 4.2.3.3). Catalysed by methylglyoxal synthase: BB497_14350.
  D-Fructose 6-phosphate <=> D-Fructose 1,6-bisphosphate. Diphosphate + D-Fructose 6-phosphate <=> Orthophosphate + D-Fructose 1,6-bisphosphate (R00764, EC 2.7.1.90). Catalysed by ATP-dependent phosphofructokinase / diphosphate-dependent phosphofructokinase: BB497_11890.
  D-Ribose 5-phosphate <=> 5-Phospho-alpha-D-ribose 1-diphosphate. ATP + D-Ribose 5-phosphate <=> AMP + 5-Phospho-alpha-D-ribose 1-diphosphate (R01049, EC 2.7.6.1). Catalysed by ribose-phosphate pyrophosphokinase: BB497_09120.
  Glutaconyl-1-CoA <=> Crotonoyl-CoA. Glutaconyl-1-CoA <=> Crotonoyl-CoA + CO2 (R03028, EC 1.3.8.6, 7.2.4.5). Catalysed by carboxybiotin decarboxylase: BB497_00230.
  L-Serine <=> O-Acetyl-L-serine. L-Serine + Acetyl-CoA <=> O-Acetyl-L-serine + CoA (R00586, EC 2.3.1.30). Catalysed by serine O-acetyltransferase: BB497_00600.
  L-Serine <=> 5,10-Methylenetetrahydromethanopterin. L-Serine + 5,6,7,8-Tetrahydromethanopterin <=> 5,10-Methylenetetrahydromethanopterin + Glycine + H2O (R09099, EC 2.1.2.1). Catalysed by glycine hydroxymethyltransferase: glyA.
  2-Phospho-D-glycerate <=> 3-Phospho-D-glycerate (R01518, EC 5.4.2.11, 5.4.2.12). Catalysed by 2,3-bisphosphoglycerate-independent phosphoglycerate mutase: BB497_03705; 2,3-bisphosphoglycerate-dependent phosphoglycerate mutase: BB497_04695.
  alpha-D-Glucose 6-phosphate <=> beta-D-Fructose 6-phosphate (R02740, EC 5.3.1.9). Catalysed by glucose-6-phosphate isomerase: BB497_10205, BB497_14375.
  Homogentisate <=> 4-Maleylacetoacetate. Homogentisate + Oxygen <=> 4-Maleylacetoacetate (R02519, EC 1.13.11.5). Catalysed by homogentisate 1,2-dioxygenase: BB497_05230.
  4-Maleylacetoacetate <=> 4-Fumarylacetoacetate (R03181, EC 5.2.1.2). Catalysed by maleylacetoacetate isomerase: BB497_05220.
  Benzene-1,2,4-triol <=> 2-Maleylacetate. Benzene-1,2,4-triol + Oxygen <=> 2-Maleylacetate (R03891, EC 1.13.11.37). Catalysed by hydroxyquinol 1,2-dioxygenase: BB497_08900.
  Benzene-1,2,4-triol <=> 3-Hydroxy-cis,cis-muconate. Benzene-1,2,4-triol + Oxygen <=> 3-Hydroxy-cis,cis-muconate (R04061, EC 1.13.11.37). Catalysed by hydroxyquinol 1,2-dioxygenase: BB497_08900.
  4-Hydroxybenzoate <=> Phenol. 4-Hydroxybenzoate <=> Phenol + CO2 (R01238, EC 4.1.1.61). Catalysed by flavin prenyltransferase: BB497_13945.
  Formate <=> CO2. Formate + NAD+ <=> H+ + CO2 + NADH (R00519, EC 1.17.1.9). Catalysed by formate dehydrogenase major subunit: BB497_05955, BB497_09365; formate dehydrogenase iron-sulfur subunit: BB497_05960; formate dehydrogenase subunit gamma: BB497_05965; formate dehydrogenase beta subunit: BB497_09360.
  S-(Hydroxymethyl)glutathione <=> S-Formylglutathione. S-(Hydroxymethyl)glutathione + NAD+ <=> S-Formylglutathione + NADH + H+ (R06983, EC 1.1.1.284). Catalysed by S-(hydroxymethyl)glutathione dehydrogenase / alcohol dehydrogenase: BB497_16175.
  S-Formylglutathione <=> Formate. S-Formylglutathione + H2O <=> Formate + Glutathione (R00527, EC 3.1.2.12). Catalysed by S-formylglutathione hydrolase: BB497_16170.
  D-Gluconic acid <=> 6-Phospho-D-gluconate. ATP + D-Gluconic acid <=> ADP + 6-Phospho-D-gluconate (R01737, EC 2.7.1.12). Catalysed by gluconokinase: BB497_08275.
  L-Aspartate 4-semialdehyde <=> (2S,4S)-4-Hydroxy-2,3,4,5-tetrahydrodipicolinate. L-Aspartate 4-semialdehyde + Pyruvate <=> (2S,4S)-4-Hydroxy-2,3,4,5-tetrahydrodipicolinate + H2O (R10147, EC 4.3.3.7). Catalysed by 4-hydroxy-tetrahydrodipicolinate synthase: BB497_06770.
  Ectoine <=> 5-Hydroxyectoine. Ectoine + 2-Oxoglutarate + Oxygen <=> 5-Hydroxyectoine + Succinate + CO2 (R08050, EC 1.14.11.55). Catalysed by ectoine hydroxylase: BB497_06365.
  5-Hydroxyectoine <=> (2S,3S)-2-Acetamido-3-hydroxy-4-aminobutyrate. 5-Hydroxyectoine + H2O <=> (2S,3S)-2-Acetamido-3-hydroxy-4-aminobutyrate (R13638, EC 3.5.4.44). Catalysed by ectoine hydrolase: BB497_00065.
  (2S,3S)-2-Acetamido-3-hydroxy-4-aminobutyrate <=> 4-Amino-L-allothreonine. (2S,3S)-2-Acetamido-3-hydroxy-4-aminobutyrate + H2O <=> 4-Amino-L-allothreonine + Acetate (R13639, EC 3.5.1.125). Catalysed by N2-acetyl-L-2,4-diaminobutanoate deacetylase: BB497_00060.
  3-Hydroxypimeloyl-CoA <=> 3-Oxopimeloyl-CoA. 3-Hydroxypimeloyl-CoA + NAD+ <=> 3-Oxopimeloyl-CoA + NADH + H+ (R05305, EC 1.1.1.35). Catalysed by 3-hydroxyacyl-CoA dehydrogenase / enoyl-CoA hydratase / 3-hydroxybutyryl-CoA epimerase / enoyl-CoA isomerase: BB497_14595; 3-hydroxyacyl-CoA dehydrogenase: BB497_12930.
  3-Oxopimeloyl-CoA <=> Glutaryl-CoA. 3-Oxopimeloyl-CoA + CoA <=> Glutaryl-CoA + Acetyl-CoA (R05586, EC 2.3.1.16). Catalysed by acetyl-CoA acyltransferase: fadA.
  Xanthine <=> Urate. Xanthine + NAD+ + H2O <=> Urate + NADH + H+ (R02103, EC 1.17.1.4). Catalysed by xanthine dehydrogenase small subunit: BB497_01805; xanthine dehydrogenase large subunit: BB497_01810.
  5-Hydroxyisourate <=> 5-Hydroxy-2-oxo-4-ureido-2,5-dihydro-1H-imidazole-5-carboxylate. 5-Hydroxyisourate + H2O <=> 5-Hydroxy-2-oxo-4-ureido-2,5-dihydro-1H-imidazole-5-carboxylate (R06601, EC 3.5.2.17). Catalysed by 5-hydroxyisourate hydrolase: BB497_05425, BB497_07025.
  (S)-Allantoin <=> Allantoate. (S)-Allantoin + H2O <=> Allantoate (R02425, EC 3.5.2.5). Catalysed by allantoinase: BB497_05440.
  Urea <=> HCO3- + Ammonia. Urea + 2 H2O <=> HCO3- + 2 Ammonia (R13420, EC 3.5.1.5). Catalysed by urease subunit alpha: BB497_04945; urease subunit beta: BB497_04940; urease subunit gamma: BB497_04935.
  Ammonia <=> L-Glutamine. ATP + L-Glutamate + Ammonia <=> ADP + Orthophosphate + L-Glutamine (R00253, EC 6.3.1.2). Catalysed by glutamine synthetase: BB497_02700.
  (S)-Ureidoglycine <=> (S)-Ureidoglycolate. (S)-Ureidoglycine + H2O <=> (S)-Ureidoglycolate + Ammonia (R05554, EC 3.5.3.26). Catalysed by (S)-ureidoglycine aminohydrolase: BB497_05450.
  (S)-Allantoin <=> (R)(-)-Allantoin (R03925, EC 5.1.99.3). Catalysed by allantoin racemase: BB497_05090.
  Acrylic acid <=> Propenoyl-CoA. Acetyl-CoA + Acrylic acid <=> Acetate + Propenoyl-CoA (R05509, EC 2.8.3.12). Catalysed by glutaconate CoA-transferase, subunit A: BB497_04410; glutaconate CoA-transferase, subunit B: BB497_04415.
  Acrylic acid <=> Acrylamide. Acrylic acid + Ammonia <=> Acrylamide + H2O (R05551, EC 3.5.1.4). Catalysed by amidase: BB497_10110.
  3'-Phosphoadenylyl sulfate <=> Adenylyl sulfate. 3'-Phosphoadenylyl sulfate + H2O <=> Adenylyl sulfate + Orthophosphate (R00508, EC 3.1.3.7). Catalysed by 3'(2'), 5'-bisphosphate nucleotidase: BB497_09670.
  O-Succinyl-L-homoserine + Hydrogen sulfide <=> L-Homocysteine + Succinate (R01288, EC 2.5.1.-). Catalysed by O-succinylhomoserine sulfhydrylase: BB497_13620.
  Hydrogen sulfide <=> Polysulfide. n Hydrogen sulfide + n Quinone <=> Polysulfide + n Hydroquinone (R10152, EC 1.8.5.4). Catalysed by sulfide:quinone oxidoreductase: BB497_05135.
  3-Oxoadipate <=> 2-Maleylacetate. 3-Oxoadipate + NAD+ <=> 2-Maleylacetate + NADH + H+ (R02988, EC 1.3.1.32). Catalysed by maleylacetate reductase: BB497_08885.
  3-Oxoadipate <=> 2-Maleylacetate. 3-Oxoadipate + NADP+ <=> 2-Maleylacetate + NADPH + H+ (R02989, EC 1.3.1.32). Catalysed by maleylacetate reductase: BB497_08885.
  Thiosulfate <=> Sulfite. Thiosulfate + Cyanide ion <=> Sulfite + Thiocyanate (R01931, EC 2.8.1.1). Catalysed by thiosulfate/3-mercaptopyruvate sulfurtransferase: BB497_05065, BB497_10270, BB497_16435.
  Thiosulfate <=> Tetrathionate. Tetrathionate + 2 e- <=> 2 Thiosulfate (R10150). Catalysed by tetrathionate reductase subunit A: BB497_15735; tetrathionate reductase subunit B: BB497_15725; tetrathionate reductase subunit C: BB497_15730.
  D-Glucose 1-phosphate <=> UDP-glucose. UTP + D-Glucose 1-phosphate <=> Diphosphate + UDP-glucose (R00289, EC 2.7.7.9). Catalysed by UTP--glucose-1-phosphate uridylyltransferase: BB497_09665.
  UDP-glucose <=> UDP-glucuronate. UDP-glucose + H2O + 2 NAD+ <=> UDP-glucuronate + 2 NADH + 2 H+ (R00286, EC 1.1.1.22). Catalysed by UDPglucose 6-dehydrogenase: BB497_09440, BB497_12440.
  O-Phospho-L-serine <=> L-Serine. O-Phospho-L-serine + H2O <=> L-Serine + Orthophosphate (R00582, EC 3.1.3.3). Catalysed by phosphoserine phosphatase: BB497_10225.
  (R)-Lactate <=> Pyruvate. (R)-Lactate + NAD+ <=> Pyruvate + NADH + H+ (R00704, EC 1.1.1.28). Catalysed by D-lactate dehydrogenase: BB497_04580.
  Ethanol <=> Acetaldehyde. Ethanol + NADP+ <=> Acetaldehyde + NADPH + H+ (R00746, EC 1.1.1.2). Catalysed by alcohol dehydrogenase (NADP+): BB497_15890.
  Ethanol <=> Acetaldehyde. Ethanol + NAD+ <=> Acetaldehyde + NADH + H+ (R00754, EC 1.1.1.1). Catalysed by S-(hydroxymethyl)glutathione dehydrogenase / alcohol dehydrogenase: BB497_16175.
  D-Fructose 1-phosphate <=> Glycerone phosphate. D-Fructose 1-phosphate <=> Glycerone phosphate + D-Glyceraldehyde (R02568, EC 4.1.2.13). Catalysed by fructose-bisphosphate aldolase, class II: BB497_03605.
  beta-D-Glucose <=> beta-D-Glucose 6-phosphate. ATP + beta-D-Glucose <=> ADP + beta-D-Glucose 6-phosphate (R01600, EC 2.7.1.2). Catalysed by glucokinase: BB497_14245.
  alpha-D-Glucose <=> alpha-D-Glucose 6-phosphate. ATP + alpha-D-Glucose <=> ADP + alpha-D-Glucose 6-phosphate (R01786, EC 2.7.1.2). Catalysed by glucokinase: BB497_14245.
  D-Glucose 1-phosphate <=> alpha-D-Glucose 6-phosphate (R00959, EC 5.4.2.2). Catalysed by phosphoglucomutase: BB497_09650; phosphomannomutase / phosphoglucomutase: BB497_01225.
  Butanoyl-CoA <=> Crotonoyl-CoA. Butanoyl-CoA + NAD+ <=> Crotonoyl-CoA + NADH + H+ (R01171, EC 1.3.1.44). Catalysed by enoyl-[acyl-carrier protein] reductase / trans-2-enoyl-CoA reductase (NAD+): BB497_08060.
  Benzoyl phosphate <=> Benzoate. Benzoyl phosphate + H2O <=> Benzoate + Orthophosphate (R01421, EC 3.6.1.7). Catalysed by acylphosphatase: BB497_12355.
  Pyridoxamine <=> Pyridoxal. Pyridoxamine + H2O + Oxygen <=> Pyridoxal + Ammonia + Hydrogen peroxide (R01710, EC 1.4.3.5). Catalysed by pyridoxamine 5'-phosphate oxidase: BB497_12595, BB497_15795.
  Pyridoxine <=> Pyridoxal. Pyridoxine + Oxygen <=> Pyridoxal + Hydrogen peroxide (R01711, EC 1.4.3.5). Catalysed by pyridoxamine 5'-phosphate oxidase: BB497_12595, BB497_15795.
  L-Homoserine <=> O-Phospho-L-homoserine. ATP + L-Homoserine <=> ADP + O-Phospho-L-homoserine (R01771, EC 2.7.1.39). Catalysed by homoserine kinase type II: BB497_06380.
  O-Phospho-L-homoserine <=> L-Threonine. O-Phospho-L-homoserine + H2O <=> L-Threonine + Orthophosphate (R01466, EC 4.2.3.1). Catalysed by threonine synthase: BB497_01330.
  L-Threonine <=> Glycine. L-Threonine <=> Glycine + Acetaldehyde (R00751, EC 4.1.2.48). Catalysed by threonine aldolase: BB497_07420, BB497_15600.
  L-Homoserine <=> L-Aspartate 4-semialdehyde. L-Homoserine + NAD+ <=> L-Aspartate 4-semialdehyde + NADH + H+ (R01773, EC 1.1.1.3). Catalysed by homoserine dehydrogenase: BB497_01335.
  L-Homoserine <=> L-Aspartate 4-semialdehyde. L-Homoserine + NADP+ <=> L-Aspartate 4-semialdehyde + NADPH + H+ (R01775, EC 1.1.1.3). Catalysed by homoserine dehydrogenase: BB497_01335.
  L-Homoserine <=> O-Succinyl-L-homoserine. Succinyl-CoA + L-Homoserine <=> CoA + O-Succinyl-L-homoserine (R01777, EC 2.3.1.46). Catalysed by homoserine O-acetyltransferase/O-succinyltransferase: BB497_06195.
  N-Succinyl-LL-2,6-diaminoheptanedioate <=> LL-2,6-Diaminoheptanedioate. N-Succinyl-LL-2,6-diaminoheptanedioate + H2O <=> Succinate + LL-2,6-Diaminoheptanedioate (R02734, EC 3.5.1.18). Catalysed by succinyl-diaminopimelate desuccinylase: BB497_01160.
  LL-2,6-Diaminoheptanedioate <=> meso-2,6-Diaminoheptanedioate (R02735, EC 5.1.1.7). Catalysed by diaminopimelate epimerase: BB497_04455.
  meso-2,6-Diaminoheptanedioate <=> L-Lysine. meso-2,6-Diaminoheptanedioate <=> L-Lysine + CO2 (R00451, EC 4.1.1.20). Catalysed by diaminopimelate decarboxylase: BB497_04450.
  D-Fructose <=> D-Fructose 1-phosphate. Protein N(pi)-phospho-L-histidine + D-Fructose <=> Protein histidine + D-Fructose 1-phosphate (R03232, EC 2.7.1.202). Catalysed by fructose PTS system EIIBC or EIIC component: BB497_14370.
  3-Hydroxy-3-(4-methylpent-3-en-1-yl)glutaryl-CoA <=> 7-Methyl-3-oxo-6-octenoyl-CoA. 3-Hydroxy-3-(4-methylpent-3-en-1-yl)glutaryl-CoA <=> 7-Methyl-3-oxo-6-octenoyl-CoA + Acetate (R08090, EC 4.1.3.4). Catalysed by hydroxymethylglutaryl-CoA lyase: BB497_11155.
  7-Methyl-3-oxo-6-octenoyl-CoA <=> 5-Methylhex-4-enoyl-CoA + Acetyl-CoA. 7-Methyl-3-oxo-6-octenoyl-CoA + CoA <=> 5-Methylhex-4-enoyl-CoA + Acetyl-CoA (R08091, EC 2.3.1.16). Catalysed by acetyl-CoA acyltransferase: fadA.
  (2E)-5-Methylhexa-2,4-dienoyl-CoA <=> 3-Hydroxy-5-methylhex-4-enoyl-CoA. (2E)-5-Methylhexa-2,4-dienoyl-CoA + H2O <=> 3-Hydroxy-5-methylhex-4-enoyl-CoA (R08093, EC 4.2.1.17). Catalysed by enoyl-CoA hydratase: BB497_05325; 3-hydroxyacyl-CoA dehydrogenase / enoyl-CoA hydratase / 3-hydroxybutyryl-CoA epimerase / enoyl-CoA isomerase: BB497_14595.
  3-Hydroxy-5-methylhex-4-enoyl-CoA <=> 5-Methyl-3-oxo-4-hexenoyl-CoA. 3-Hydroxy-5-methylhex-4-enoyl-CoA + NAD+ <=> 5-Methyl-3-oxo-4-hexenoyl-CoA + NADH + H+ (R08094, EC 1.1.1.35). Catalysed by 3-hydroxyacyl-CoA dehydrogenase / enoyl-CoA hydratase / 3-hydroxybutyryl-CoA epimerase / enoyl-CoA isomerase: BB497_14595.
  5-Methyl-3-oxo-4-hexenoyl-CoA <=> 3-Methylcrotonyl-CoA. 5-Methyl-3-oxo-4-hexenoyl-CoA + CoA <=> 3-Methylcrotonyl-CoA + Acetyl-CoA (R08095, EC 2.3.1.16). Catalysed by acetyl-CoA acyltransferase: fadA.
  2-Chloromaleylacetate <=> 2-Maleylacetate. 2-Chloromaleylacetate + NADH <=> 2-Maleylacetate + NAD+ + Cl- (R05355, EC 1.3.1.32). Catalysed by maleylacetate reductase: BB497_08885.
  O-Phospho-L-serine <=> 3-Phosphonooxypyruvate. O-Phospho-L-serine + 2-Oxoglutarate <=> 3-Phosphonooxypyruvate + L-Glutamate (R04173, EC 2.6.1.52). Catalysed by phosphoserine aminotransferase: BB497_12040.
  2,3,4,5-Tetrahydrodipicolinate <=> (2S,4S)-4-Hydroxy-2,3,4,5-tetrahydrodipicolinate. 2,3,4,5-Tetrahydrodipicolinate + NAD+ + H2O <=> (2S,4S)-4-Hydroxy-2,3,4,5-tetrahydrodipicolinate + NADH + H+ (R04198, EC 1.17.1.8). Catalysed by 4-hydroxy-tetrahydrodipicolinate reductase: BB497_02340.
  2,3,4,5-Tetrahydrodipicolinate <=> (2S,4S)-4-Hydroxy-2,3,4,5-tetrahydrodipicolinate. 2,3,4,5-Tetrahydrodipicolinate + NADP+ + H2O <=> (2S,4S)-4-Hydroxy-2,3,4,5-tetrahydrodipicolinate + NADPH + H+ (R04199, EC 1.17.1.8). Catalysed by 4-hydroxy-tetrahydrodipicolinate reductase: BB497_02340.
  2-Bromomaleylacetate <=> 2-Maleylacetate. 2-Bromomaleylacetate + NADH + H+ <=> 2-Maleylacetate + NAD+ + Bromide (R07781, EC 1.3.1.32). Catalysed by maleylacetate reductase: BB497_08885.
  2,3,4,5-Tetrahydrodipicolinate <=> N-Succinyl-2-L-amino-6-oxoheptanedioate. Succinyl-CoA + 2,3,4,5-Tetrahydrodipicolinate + H2O <=> CoA + N-Succinyl-2-L-amino-6-oxoheptanedioate (R04365, EC 2.3.1.117). Catalysed by 2,3,4,5-tetrahydropyridine-2,6-dicarboxylate N-succinyltransferase: BB497_01155.
  N-Succinyl-LL-2,6-diaminoheptanedioate <=> N-Succinyl-2-L-amino-6-oxoheptanedioate. N-Succinyl-LL-2,6-diaminoheptanedioate + 2-Oxoglutarate <=> N-Succinyl-2-L-amino-6-oxoheptanedioate + L-Glutamate (R04475, EC 2.6.1.17). Catalysed by acetylornithine/N-succinyldiaminopimelate aminotransferase: BB497_08075; N-succinyldiaminopimelate aminotransferase: BB497_01145.
  Chloroacetic acid <=> Glycolate. Chloroacetic acid + H2O <=> Glycolate + Hydrochloric acid (R05287, EC 3.8.1.2, 3.8.1.3). Catalysed by 2-haloacid dehalogenase: BB497_00040; haloacetate dehalogenase: BB497_07195.
  trans-3-Chloro-2-propene-1-ol <=> trans-3-Chloroallyl aldehyde. trans-3-Chloro-2-propene-1-ol + NAD+ <=> trans-3-Chloroallyl aldehyde + NADH + H+ (R05233, EC 1.1.1.1). Catalysed by S-(hydroxymethyl)glutathione dehydrogenase / alcohol dehydrogenase: BB497_16175.
  cis-3-Chloro-2-propene-1-ol <=> cis-3-Chloroallyl aldehyde. cis-3-Chloro-2-propene-1-ol + NAD+ <=> cis-3-Chloroallyl aldehyde + NADH + H+ (R05234, EC 1.1.1.1). Catalysed by S-(hydroxymethyl)glutathione dehydrogenase / alcohol dehydrogenase: BB497_16175.
  Benzoylacetyl-CoA <=> Benzoyl-CoA. Benzoylacetyl-CoA + CoA <=> Benzoyl-CoA + Acetyl-CoA (R05506, EC 2.3.1.16). Catalysed by acetyl-CoA acyltransferase: fadA.
  3-(3-Hydroxyphenyl)propanoic acid <=> 3-(2,3-Dihydroxyphenyl)propanoate. 3-(3-Hydroxyphenyl)propanoic acid + Oxygen + NADH + H+ <=> 3-(2,3-Dihydroxyphenyl)propanoate + H2O + NAD+ (R06786, EC 1.14.13.127). Catalysed by 3-(3-hydroxy-phenyl)propionate hydroxylase: BB497_05240.
  2,5-Dichloro-4-oxohex-2-enedioate <=> 2-Chloro-3-oxoadipate. 2,5-Dichloro-4-oxohex-2-enedioate + 2 NADH + 2 H+ <=> 2-Chloro-3-oxoadipate + Hydrochloric acid + 2 NAD+ (R06848, EC 1.3.1.32). Catalysed by maleylacetate reductase: BB497_08885.
  1-Hydroxymethylnaphthalene <=> 1-Naphthaldehyde. 1-Hydroxymethylnaphthalene + NAD+ <=> 1-Naphthaldehyde + NADH + H+ (R06917, EC 1.1.1.1). Catalysed by S-(hydroxymethyl)glutathione dehydrogenase / alcohol dehydrogenase: BB497_16175.
  (2-Naphthyl)methanol <=> 2-Naphthaldehyde. (2-Naphthyl)methanol + NAD+ <=> 2-Naphthaldehyde + NADH + H+ (R06927, EC 1.1.1.1). Catalysed by S-(hydroxymethyl)glutathione dehydrogenase / alcohol dehydrogenase: BB497_16175.
  2-Phenylacetamide <=> Phenylacetic acid. 2-Phenylacetamide + H2O <=> Phenylacetic acid + Ammonia (R02540, EC 3.5.1.4). Catalysed by amidase: BB497_10110.
  Benzamide <=> Benzoate. Benzamide + H2O <=> Benzoate + Ammonia (R05590, EC 3.5.1.4). Catalysed by amidase: BB497_10110.
  2,3,5-Trichloromaleylacetate <=> 2,4-Dichloro-3-oxoadipate. 2,3,5-Trichloromaleylacetate + 2 NADH + 2 H+ <=> 2,4-Dichloro-3-oxoadipate + 2 NAD+ + Hydrochloric acid (R09137, EC 1.3.1.32). Catalysed by maleylacetate reductase: BB497_08885.
  2,3,5-Trichloromaleylacetate <=> 2,4-Dichloro-3-oxoadipate. 2,3,5-Trichloromaleylacetate + 2 NADPH + 2 H+ <=> 2,4-Dichloro-3-oxoadipate + 2 NADP+ + Hydrochloric acid (R09138, EC 1.3.1.32). Catalysed by maleylacetate reductase: BB497_08885.
  2-Chloro-5-methylmaleylacetate <=> 5-Methylmaleylacetate. 2-Chloro-5-methylmaleylacetate + NADH + H+ <=> 5-Methylmaleylacetate + NAD+ + Hydrochloric acid (R09223, EC 1.3.1.32). Catalysed by maleylacetate reductase: BB497_08885.
  5-Methylmaleylacetate <=> 2-Methyl-3-oxoadipate. 5-Methylmaleylacetate + NADH + H+ <=> 2-Methyl-3-oxoadipate + NAD+ (R09224, EC 1.3.1.32). Catalysed by maleylacetate reductase: BB497_08885.
  3,24-Dioxocholest-4-en-26-oyl-CoA <=> 3-Oxochol-4-en-24-oyl-CoA. 3,24-Dioxocholest-4-en-26-oyl-CoA + CoA <=> 3-Oxochol-4-en-24-oyl-CoA + Propanoyl-CoA (R13467, EC 2.3.1.16). Catalysed by acetyl-CoA acyltransferase: fadA.
  3,22-Dioxochol-4-en-24-oyl-CoA <=> 3-Oxopregnene-20-carboxyl-CoA. 3,22-Dioxochol-4-en-24-oyl-CoA + CoA <=> 3-Oxopregnene-20-carboxyl-CoA + Acetyl-CoA (R13471, EC 2.3.1.16). Catalysed by acetyl-CoA acyltransferase: fadA.
  3-[(3aS,4S,5R,7aS)-5-Hydroxy-7a-methyl-1-oxooctahydro-1H-inden-4-yl]-3-oxopropanoyl-CoA <=> (3aS,4S,5R,7aS)-5-Hydroxy-7a-methyl-1-oxooctahydro-1H-indene-4-carboxyl-CoA + Acetyl-CoA. 3-[(3aS,4S,5R,7aS)-5-Hydroxy-7a-methyl-1-oxooctahydro-1H-inden-4-yl]-3-oxopropanoyl-CoA + CoA <=> (3aS,4S,5R,7aS)-5-Hydroxy-7a-methyl-1-oxooctahydro-1H-indene-4-carboxyl-CoA + Acetyl-CoA (R13479, EC 2.3.1.16). Catalysed by acetyl-CoA acyltransferase: fadA.
  9-Carboxy-6-methyl-3,7-dioxononanoyl-CoA <=> 7-Carboxy-4-methyl-5-oxoheptanoyl-CoA. 9-Carboxy-6-methyl-3,7-dioxononanoyl-CoA + CoA <=> 7-Carboxy-4-methyl-5-oxoheptanoyl-CoA + Acetyl-CoA (R13483, EC 2.3.1.16). Catalysed by acetyl-CoA acyltransferase: fadA.

Other genes on the map:
  BB497_08925: 3-keto-5-aminohexanoate cleavage protein [K27848; EC 2.3.1.318]

Modules complete in this genome:
  Ectoine biosynthesis, aspartate => ectoine (M00033)
  Pentose phosphate pathway, non-oxidative phase, fructose-6P => ribose-5P (M00007)
  Entner-Doudoroff pathway, glucose-6P => glyceraldehyde-3P + pyruvate (M00008)
  Dissimilatory nitrate reduction, nitrate => ammonia (M00530)
  Phosphate acetyltransferase-acetate kinase pathway, acetyl-CoA => acetate (M00579)
  CAM (Crassulacean acid metabolism), dark (M00168)
  Ectoine degradation, ectoine => aspartate (M00919)
  Sulfide oxidation, sulfide => sulfur (M00985)
  Methylcitrate cycle (M00982)
